Transport[c, e] in Saccharomyces cerevisiae S288C
Subsystem of The Consensus Genome-Scale Metabolic Model of Yeast (hongzhonglu/digital_cell_course), a genome-scale metabolic model of Saccharomyces cerevisiae S288C. It holds 3 reactions and 1 gene.

1. hydrogen sulfide transport (r_4700)
   hydrogen sulfide [cytoplasm] → hydrogen sulfide [extracellular]
   Genes: SOA1 [YIL166C]
   Note: Sulfur volatiles curation (PR #296)

2. alkanesulfonate transport (r_4704)
   alkanesulfonate [extracellular] → alkanesulfonate [cytoplasm]
   Genes: SOA1 [YIL166C]
   Note: Sulfur volatiles curation (PR #296)

3. taurocholate transport (r_4705)
   taurocholate [extracellular] → taurocholate [cytoplasm]
   Genes: SOA1 [YIL166C]
   Note: Sulfur volatiles curation (PR #296)